997890.6 (emmamglass/ProbioticsAndWomensHealth): genome-scale metabolic model of Bacteroides uniformis CL03T12C37
File 997890.6.sbml in the GitHub repository emmamglass/ProbioticsAndWomensHealth.

The model has 1161 reactions, 1236 metabolites and 1092 genes. Metabolites by compartment: cytosol 1188, extracellular 48.
The model file names no subsystems; reactions are grouped by the subsystem or pathway that their identifiers have in BiGG, VMH, KEGG or MetaCyc, so a group may be only a fragment of its pathway.

Subsystems (reactions, genes):
- Reactions with no subsystem: 116, 199
- Purine metabolism: 67, 94
- Pyrimidine metabolism: 58, 52
- Exchange and demand reactions: 49, 0
- Fatty acid biosynthesis: 42, 23
- Transport: 42, 0
- Porphyrin and chlorophyll metabolism: 30, 34
- Glycolysis / Gluconeogenesis: 27, 47
- Glycine, serine and threonine metabolism: 26, 31
- Cysteine and methionine metabolism: 23, 42
- Arginine and proline metabolism: 23, 21
- Amino sugar and nucleotide sugar metabolism: 22, 47
- Galactose metabolism: 20, 54
- Lipopolysaccharide biosynthesis: 19, 22
- Phenylalanine, tyrosine and tryptophan biosynthesis: 18, 25
- Starch and sucrose metabolism: 18, 56
- Alanine, aspartate and glutamate metabolism: 18, 35
- One carbon pool by folate: 17, 14
- Pentose and glucuronate interconversions: 17, 22
- Ubiquinone and other terpenoid-quinone biosynthesis: 17, 23
- Pentose phosphate pathway: 17, 31
- Valine, leucine and isoleucine biosynthesis: 17, 12
- Folate biosynthesis: 17, 19
- Glycerophospholipid metabolism: 17, 19
- Nicotinate and nicotinamide metabolism: 15, 18
- Fructose and mannose metabolism: 15, 26
- Lysine biosynthesis: 14, 18
- Histidine metabolism: 14, 18
- Pantothenate and CoA biosynthesis: 14, 16
- Vitamin B6 metabolism: 14, 12
- Pyruvate metabolism: 13, 22
- Terpenoid backbone biosynthesis: 12, 11
- Valine, leucine and isoleucine degradation: 12, 11
- Drug metabolism - other enzymes: 10, 16
- Riboflavin metabolism: 10, 12
- Chlorocyclohexane and chlorobenzene degradation: 10, 4
- Glutathione metabolism: 9, 13
- Glyoxylate and dicarboxylate metabolism: 9, 14
- Citrate cycle (TCA cycle): 9, 14
- Thiamine metabolism: 8, 19
- Streptomycin biosynthesis: 8, 17
- Peptidoglycan biosynthesis: 8, 10
- Methane metabolism: 8, 15
- Propanoate metabolism: 8, 9
- Inositol phosphate metabolism: 7, 9
- Butanoate metabolism: 7, 6
- Phenylalanine metabolism: 7, 15
- Biotin metabolism: 7, 7
- Nitrogen metabolism: 6, 15
- Glycerolipid metabolism: 6, 16
- Selenocompound metabolism: 6, 23
- Toluene degradation: 6, 4
- Fatty Acid Degradation: 6, 6
- Glucosinolate biosynthesis: 6, 1
- Fatty acid elongation: 6, 2
- Taurine and hypotaurine metabolism: 5, 5
- Sphingolipid metabolism: 5, 37
- Tryptophan metabolism: 5, 5
- Tyrosine metabolism: 5, 3
- Chloroalkane and chloroalkene degradation: 5, 5
- Phosphonate and phosphinate metabolism: 5, 5
- D-Glutamine and D-glutamate metabolism: 4, 5
- Primary bile acid biosynthesis: 4, 2
- Benzoate degradation: 4, 10
- Monoterpenoid biosynthesis: 4, 1
- Cyanoamino acid metabolism: 3, 24
- Retinol metabolism: 3, 2
- D-Alanine metabolism: 3, 7
- Steroid hormone biosynthesis: 3, 2
- Aminobenzoate degradation: 3, 3
- Ascorbate and aldarate metabolism: 3, 6
- Fluorobenzoate degradation: 3, 3
- beta-Alanine metabolism: 3, 5
- Lipoic acid metabolism: 3, 4
- Drug metabolism - cytochrome P450: 3, 1
- fatty acid beta-oxidation II (peroxisome): 3, 3
- Butirosin and neomycin biosynthesis: 2, 4
- Carbon fixation in photosynthetic organisms: 2, 7
- Phenylpropanoid biosynthesis: 2, 23
- molybdenum cofactor biosynthesis: 2, 3
- Naphthalene degradation: 2, 1
- Sulfur metabolism: 2, 2
- Styrene degradation: 2, 2
- Arachidonic acid metabolism: 2, 2
- capsaicin biosynthesis: 2, 0
- archaetidylserine and archaetidylethanolamine biosynthesis: 2, 0
- lactose degradation II: 1, 23
- Flavone and flavonol biosynthesis: 1, 2
- Biosynthesis of ansamycins: 1, 5
- Kdo transfer to lipid IVA III (Chlamydia): 1, 2
- Biosynthesis of unsaturated fatty acids: 1, 6
- Biosynthesis of type II polyketide products: 1, 1
- Polyketide sugar unit biosynthesis: 1, 1
- enterobacterial common antigen biosynthesis: 1, 4
- nylon-6 oligomer degradation: 1, 1
- Caprolactam degradation: 1, 4
- Penicillin and cephalosporin biosynthesis: 1, 3
- cyanate degradation: 1, 2
- superpathway of seleno-compound metabolism: 1, 3
- Glycosphingolipid biosynthesis - ganglio series: 1, 11
- N-Glycan biosynthesis: 1, 4
- Metabolism of xenobiotics by cytochrome P450: 1, 1
- Ether lipid metabolism: 1, 2
- Xylene degradation: 1, 1
- superpathway of (Kdo)2-lipid A biosynthesis: 1, 1
- Limonene and pinene degradation: 1, 1
- Rapoport-Luebering glycolytic shunt: 1, 1
- pyruvate fermentation to acetate and lactate I: 1, 1
- superpathway of cytosolic glycolysis (plants), pyruvate dehydrogenase and TCA cycle: 1, 1
- Lysine degradation: 1, 1
- beta-alanine biosynthesis II: 1, 2
- iron reduction and absorption: 1, 0
- 4-aminophenol degradation: 1, 0
- poly(ribitol phosphate) wall teichoic acid biosynthesis I (B. subtilis): 1, 0
- Bisphenol degradation: 1, 0
- oleoresin monoterpene volatiles biosynthesis: 1, 0
- L-methionine biosynthesis IV (archaea): 1, 0
- L-lysine biosynthesis I: 1, 0
- nitrate reduction I (denitrification): 1, 0
- rubber biosynthesis: 1, 0
- nitrogen fixation I (ferredoxin): 1, 0

Biomass reaction Biomass Reaction: 0.4 Protein biosynthesis + 0.15 RNA transcription + 0.05 DNA replication + 0.05 Lipid + 0.2 Cell Wall polymer + 0.2 Cofactor Pool + 20 H2O + 20 ATP => Biomass + 20 ADP + 20 Phosphate